One subsystem of Nostoc-punctiforme (paromita98/RECONSTRUCTION-OF-GENOME-SCALE-METABOLIC-MODEL), a genome-scale metabolic model of Nostoc punctiforme: 4 reactions and 2 genes.

1. hydrogen-peroxide:hydrogen-peroxide oxidoreductase, EC 1.11.1.6, 1.11.1.21
   2 H2O2 => 2 H2O + O2  (cytosol)
   Genes: NC_010628_1_297058_297912 or NC_010628_1_6479478_6480926
   KEGG R00009; MetaNetX MNXR96455

2. methanol:hydrogen-peroxide oxidoreductase, EC 1.11.1.6, 1.11.1.21
   H2O2 + Methanol => 2 H2O + Formaldehyde  (cytosol)
   Genes: NC_010628_1_297058_297912 or NC_010628_1_6479478_6480926
   KEGG R00602; MetaNetX MNXR103159

3. Hydorogen-peroxide:hydrogen-peroxide oxidoreductase, EC 1.11.1.6
   3 O2 + 2 3-Hydroxyanthranilate => 3 H2O2 + Cinnavalininate  (cytosol)
   Genes: NC_010628_1_6479478_6480926

4. Hydorogen-peroxide:hydrogen-peroxide oxidoreductase, EC 1.11.1.6, 1.11.1.21
   4 O2 + 2 3-Hydroxyanthranilate => 2 H+ + 2 H2O2 + 2 O2- + Cinnavalininate  (cytosol)
   Genes: NC_010628_1_297058_297912 or NC_010628_1_6479478_6480926

Subsystem: PWY2